Purine metabolism in Saccharomyces cerevisiae S288C
Subsystem of The Consensus Genome-Scale Metabolic Model of Yeast (vttresearch/Comp2GPR), a genome-scale metabolic model of Saccharomyces cerevisiae S288C. It holds 98 reactions and 58 genes.

- 3',5'-cyclic dAMP + H2O → dAMP + H+ in the cytoplasm. 3',5'-cyclic-nucleotide phosphodiesterase (EC 3.1.4.53), encoded by PDE2 [YOR360C].
- dAMP + H2O → 2'-deoxyadenosine + phosphate in the cytoplasm. 5'-nucleotidase (dAMP), encoded by YGK1 [YGL101W] or YBR242W.
- 2'-deoxyadenosine + H+ + H2O → 2'-deoxyinosine + ammonium in the cytoplasm. deoxyadenosine deaminase (EC 3.5.4.2), encoded by AAH1 [YNL141W].
- ATP + dAMP ⇌ ADP + dADP in the cytoplasm. deoxyadenylate kinase, encoded by FAP7 [YDL166C].
- dATP + GMP ⇌ dADP + GDP in the cytoplasm. guanylate kinase (GMP:dATP) (EC 2.7.4.8), encoded by GUK1 [YDR454C].
- ATP + dADP → ADP + dATP in the cytoplasm. nucleoside diphosphate kinase (EC 2.7.4.6), encoded by YNK1 [YKL067W].
- dATP + H+ + H2O → ammonium + dITP in the cytoplasm. dATP deamination, no gene assigned.
- ATP + dIDP ⇌ ADP + dITP in the cytoplasm. nucleoside diphosphate kinase (EC 2.7.4.6), encoded by YNK1 [YKL067W].
- dATP + H2O → dAMP + diphosphate + H+ in the cytoplasm. Inosine triphosphate pyrophosphatase (ITPase) (Inosine triphosphatase) (EC 3.6.1.9) (Hydroxylaminopurine sensitivity protein 1) (Non-canonical purine NTP pyrophosphatase) (Non-standard purine NTP pyrophosphatase) (Nucleoside-triphosphate diphosphatase) (Nucleoside-triphosphate pyrophosphatase) (NTPase), encoded by HAM1 [YJR069C]. added after new annotation (PR #142)
- dATP + H2O → dADP + H+ + phosphate in the cytoplasm. Endopolyphosphatase (EC 3.6.1.10) (Deoxyadenosine triphosphate phosphohydrolase) (dATP phosphohydrolase) (EC 3.6.1.-) (Exopolyphosphatase) (EC 3.6.1.11) (Phosphate metabolism protein 5), encoded by PPN1 [YDR452W]. added after new annotation (PR #142)
- dADP + H+ + H2O → ammonium + dIDP in the cytoplasm. dADP deamination, no gene assigned.
- 3',5'-cyclic IMP + H2O → H+ + IMP in the cytoplasm. 3',5'-cyclic-nucleotide phosphodiesterase (EC 3.1.4.53), encoded by PDE2 [YOR360C].
- H2O + IMP → inosine + phosphate in the cytoplasm. 5'-nucleotidase (IMP) (EC 3.1.3.99), encoded by ISN1 [YOR155C]. PMID 12735798.
- inosine + phosphate ⇌ alpha-D-ribose 1-phosphate(2-) + hypoxanthine in the cytoplasm. inosine phosphorylase (EC 2.4.2.1), encoded by PNP1 [YLR209C]. PMID 23670538.
- guanosine + phosphate ⇌ alpha-D-ribose 1-phosphate(2-) + guanine in the cytoplasm. guanosine phosphorylase (EC 2.4.2.1), encoded by PNP1 [YLR209C]. PMID 23670538.
- adenosine + phosphate ⇌ adenine + alpha-D-ribose 1-phosphate(2-) in the cytoplasm. adenosine phosphorylase (EC 2.4.2.1), encoded by PNP1 [YLR209C]. New rxns from databases curation (PR #304)
- adenine + H+ + H2O → ammonium + hypoxanthine in the cytoplasm. adenine deaminase (EC 3.5.4.2), encoded by AAH1 [YNL141W].
- hypoxanthine + PRPP → diphosphate + IMP in the cytoplasm. hypoxanthine phosphoribosyltransferase (Hypoxanthine) (EC 2.4.2.8), encoded by HPT1 [YDR399W].
- GTP + IMP + L-aspartate → adenylo-succinate + GDP + 2 H+ + phosphate in the cytoplasm. adenylosuccinate synthase (EC 6.3.4.4), encoded by ADE12 [YNL220W].
- adenylo-succinate ⇌ AMP + fumarate in the cytoplasm. adenylosuccinate lyase (EC 4.3.2.2), encoded by ADE13 [YLR359W].
- H2O + IMP + NAD → H+ + NADH + xanthosine-5-phosphate in the cytoplasm. IMP dehydrogenase (EC 1.1.1.205), encoded by IMD4 [YML056C] or IMD2 [YHR216W] or IMD3 [YLR432W]. PMID 11003640.
- ATP + H2O + L-glutamine + xanthosine-5-phosphate → AMP + diphosphate + GMP + 2 H+ + L-glutamate in the cytoplasm. GMP synthase (EC 6.3.5.2), encoded by GUA1 [YMR217W].
- ATP + GMP → ADP + GDP in the cytoplasm. guanylate kinase (EC 2.7.4.8), encoded by GUK1 [YDR454C].
- GMP + H2O → guanosine + phosphate in the cytoplasm. 5'-nucleotidase (GMP), encoded by PHM8 [YER037W]. PMID 23670538.
- ATP + guanosine → ADP + GMP + H+ in the cytoplasm. guanosine kinase, no gene assigned.
- H2O + xanthosine-5-phosphate → phosphate + xanthosine in the cytoplasm. 5'-nucleotidase (XMP), no gene assigned.
- phosphoribosyl-formamido-carboxamide ⇌ H2O + IMP in the cytoplasm. inosine monophosphate cyclohydrolase (EC 2.1.2.3, 3.5.4.10), encoded by ADE16 [YLR028C] or ADE17 [YMR120C].
- adenine + PRPP → AMP + diphosphate in the cytoplasm. adenine phosphoribosyltransferase (EC 2.4.2.7), encoded by APT2 [YDR441C] or APT1 [YML022W]. PMID 9864350.
- guanine + H+ + H2O → 9H-xanthine + ammonium in the cytoplasm. guanine deaminase (EC 3.5.4.3), encoded by GUD1 [YDL238C]. PMID 15565584.
- 9H-xanthine + PRPP → diphosphate + xanthosine-5-phosphate in the cytoplasm. xanthine phosphoribosyltransferase (EC 2.4.2.-), encoded by XPT1 [YJR133W].
- guanine + PRPP → diphosphate + GMP in the cytoplasm. guanine phosphoribosyltransferase (EC 2.4.2.8), encoded by HPT1 [YDR399W].
- 2'-deoxyguanosine + phosphate ⇌ guanine + 2-deoxy-D-ribose 1-phosphate in the cytoplasm. deoxyguanosine phosphorylase (EC 2.4.2.1), encoded by PNP1 [YLR209C]. New rxns from databases curation (PR #304)
- ATP + inosine → ADP + H+ + IMP in the cytoplasm. insosine kinase, no gene assigned.
- 3',5'-cyclic CMP + H2O → CMP + H+ in the cytoplasm. 3',5'-cyclic-nucleotide phosphodiesterase (EC 3.1.4.53), encoded by PDE2 [YOR360C].
- AMP + H+ + H2O → ammonium + IMP in the cytoplasm. adenosine monophosphate deaminase (EC 3.5.4.6), encoded by AMD1 [YML035C].
- ATP → 3',5'-cyclic AMP + diphosphate in the cytoplasm. adenylate cyclase (EC 4.6.1.1), encoded by CYR1 [YJL005W] and SRV2 [YNL138W].
- 3',5'-cyclic AMP + H2O → AMP + H+ in the cytoplasm. 3',5'-cyclic-nucleotide phosphodiesterase (EC 3.1.4.17, 3.1.4.53), encoded by PDE1 [YGL248W] or PDE2 [YOR360C].
- AMP + ATP → 2 ADP in the cytoplasm. adenylate kinase (EC 2.7.4.3), encoded by FAP7 [YDL166C] or ADK1 [YDR226W].
- AMP + ATP → 2 ADP in the mitochondrion. adenylate kinase (EC 2.7.4.10), encoded by ADK2 [YER170W].
- AMP + GTP ⇌ ADP + GDP in the mitochondrion. adenylate kinase (GTP) (EC 2.7.4.10), encoded by ADK2 [YER170W].
- allantoin + H2O ⇌ allantoate + H+ in the cytoplasm. allantoinase, reaction (EC 3.5.2.5), encoded by DAL1 [YIR027C]. PMID 4604238.
- allantoate + H2O ⇌ urea + ureidoglycolic acid in the cytoplasm. allantoate amidinohydrolase (EC 3.5.3.4), encoded by DAL2 [YIR029W]. PMID 4604238. KEGG ID curated (PR #220)
- 2 H+ + H2O + ureidoglycolic acid → 2 ammonium + CO2 + glyoxylate in the cytoplasm. ureidoglycolate hydrolase (EC 4.3.2.3), encoded by DAL3 [YIR032C]. PMID 1776360.
- ureidoglycolic acid → glyoxylate + urea in the cytoplasm. ureidoglycolate hydrolase (EC 4.3.2.3), encoded by DAL3 [YIR032C]. New rxns from databases curation (PR #304)
- ADP + ATP + H+ → P(1),P(4)-bis(5'-adenosyl) tetraphosphate + phosphate in the cytoplasm. ATP adenylyltransferase (EC 2.7.7.5, 2.7.7.53), encoded by APA2 [YDR530C].
- H2O + P(1),P(4)-bis(5'-adenosyl) tetraphosphate ⇌ 2 ADP + 2 H+ in the cytoplasm. Ap4A hydrolase (EC 3.6.1.29), encoded by HNT2 [YDR305C].
- ADP + GTP + H+ → P1-(5'-adenosyl),P4-(5'-guanosyl) tetraphosphate + phosphate in the cytoplasm. ATP adenylyltransferase (EC 2.7.7.53), encoded by APA1 [YCL050C].
- GDP + GTP + H+ → P(1),P(4)-bis(5'-guanosyl) tetraphosphate + phosphate in the cytoplasm. ATP adenylyltransferase (EC 2.7.7.53), encoded by APA1 [YCL050C].
- ADP + H2O → AMP + H+ + phosphate in the cytoplasm. nucleoside diphosphatase (EC 3.6.1.5), encoded by YND1 [YER005W]. PMID 10409709.
- GDP + H2O → GMP + H+ + phosphate in the cytoplasm. nucleoside diphosphatase (EC 3.6.1.5), encoded by YND1 [YER005W]. PMID 10409709.
- ATP + GDP → ADP + GTP in the cytoplasm. nucleoside diphosphate kinase (EC 2.7.4.6), encoded by YNK1 [YKL067W].
- GTP + H2O → GDP + H+ + phosphate in the cytoplasm. nucleoside triphosphatase (EC 3.6.1.5), encoded by FUN12 [YAL035W] or DNM1 [YLL001W] or YND1 [YER005W]. PMID 10409709.
- GDP + H2O → GMP + H+ + phosphate in the Golgi. nucleoside-diphosphatase (GDP), Golgi (EC 3.6.1.42), encoded by GDA1 [YEL042W].
- H2O + L-glutamine + PRPP → 5-phosphoribosylamine + diphosphate + L-glutamate in the cytoplasm. phosphoribosylpyrophosphate amidotransferase (EC 2.4.2.14), encoded by ADE4 [YMR300C].
- 5-phosphoribosylamine + ATP + L-glycine → 5-phospho-ribosyl-glycineamide + ADP + H+ + phosphate in the cytoplasm. phosphoribosylglycinamidine synthetase (EC 6.3.3.1, 6.3.4.13), encoded by ADE57 [YGL234W].
- 10-formyl-THF + 5-phospho-ribosyl-glycineamide → 5'-phosphoribosyl-N-formylglycineamide + H+ + THF in the cytoplasm. glycinamide ribotide transformylase (EC 2.1.2.2), encoded by ADE8 [YDR408C].
- 5'-phosphoribosyl-N-formylglycineamide + ATP + H2O + L-glutamine → 5'-phosphoribosyl-N-formylglycineamidine + ADP + H+ + L-glutamate + phosphate in the cytoplasm. 5'-phosphoribosylformyl glycinamidine synthetase (EC 6.3.5.3), encoded by ADE6 [YGR061C].
- 5'-phosphoribosyl-N-formylglycineamidine + ATP → 5'-phosphoribosyl-5-aminoimidazole + ADP + H+ + phosphate in the cytoplasm. phopshoribosylaminoimidazole synthetase (EC 6.3.3.1, 6.3.4.13), encoded by ADE57 [YGL234W]. MetaNetX ID curated (PR #220) | alternative MetaNetX ID MNXR108734 (PR #220) | model.S(601,678) curated (PR #222)
- 5'-phosphoribosyl-5-aminoimidazole + CO2 → H+ + phosphoribosyl-carboxy-aminoimidazole in the cytoplasm. phosphoribosylaminoimidazole-carboxylase (EC 4.1.1.21), encoded by ADE2 [YOR128C]. alternative MetaNetX ID MNXR136160 (PR #220) | KEGG ID curated (PR #220) | alternative KEGG ID "R07404, R7405" (PR #220) | model.S(288,700) curated (PR #222) | model.S(324,700) curated (PR #222) | model.S(610,700) curated (PR #222) | model.S(1035,700) curated (PR #222)
- ATP + L-aspartate + phosphoribosyl-carboxy-aminoimidazole → 5'-phosphoribosyl-4-(N-succinocarboxamide)-5-aminoimidazole + ADP + 2 H+ + phosphate in the cytoplasm. phosphoribosyl amino imidazolesuccinocarbozamide synthetase (EC 6.3.2.6), encoded by ADE1 [YAR015W]. model.S(601,697) curated (PR #222)
- 5'-phosphoribosyl-4-(N-succinocarboxamide)-5-aminoimidazole → AICAR + fumarate in the cytoplasm. adenylosuccinate lyase (AICAR) (EC 4.3.2.2), encoded by ADE13 [YLR359W].
- 10-formyl-THF + AICAR ⇌ phosphoribosyl-formamido-carboxamide + THF in the cytoplasm. phosphoribosylaminoimidazolecarboxamide formyltransferase (EC 2.1.2.3, 3.5.4.10), encoded by ADE16 [YLR028C] or ADE17 [YMR120C].
- guanosine + phosphate ⇌ alpha-D-ribose 1-phosphate(2-) + guanine in the mitochondrion. guanosine phosphorylase (EC 2.4.2.1), encoded by PNP1 [YLR209C]. PMID 23670538.
- ATP + H+ + TRX1 → dATP + H2O + TRX1 disulphide in the cytoplasm. ribonucleoside-triphosphate reductase (ATP), encoded by TRX2 [YGR209C]. alternative MetaNetX ID MNXR137376 (PR #220) | model.S(601,741) curated (PR #222)
- GTP + H+ + TRX1 → dGTP + H2O + TRX1 disulphide in the cytoplasm. ribonucleoside-triphosphate reductase (GTP), encoded by TRX2 [YGR209C]. alternative MetaNetX ID MNXR137377 (PR #220) | model.S(601,743) curated (PR #222)
- dGTP + H2O → dGDP + H+ + phosphate in the cytoplasm. nucleoside-triphosphatase (dGTP), no gene assigned.
- ATP + dGMP ⇌ ADP + dGDP in the cytoplasm. deoxyguanylate kinase (dGMP:ATP) (EC 2.7.4.8), encoded by GUK1 [YDR454C].
- ATP + dGDP → ADP + dGTP in the cytoplasm. nucleoside diphosphate kinase (EC 2.7.4.6), encoded by YNK1 [YKL067W].
- dGTP + H2O → dGMP + diphosphate + H+ in the cytoplasm. 2'-Deoxyguanosine 5'-triphosphate diphosphohydrolase (EC 3.6.1.9), encoded by HAM1 [YJR069C]. added after new annotation (PR #142)
- dGMP + H2O → 2'-deoxyguanosine + phosphate in the cytoplasm. 5'-nucleotidase (dGMP), encoded by YGK1 [YGL101W] or YBR242W.
- dGDP + H2O → dGMP + H+ + phosphate in the cytoplasm. nucleoside-diphosphatase (dGDP), no gene assigned.
- ADP + H+ + TRX1 → dADP + H2O + TRX1 disulphide in the cytoplasm. ribonucleotide reductase (EC 1.17.4.1), encoded by (RNR1 [YER070W] and RNR4 [YGR180C] and RNR2 [YJL026W]) or (RNR1 [YER070W] and RNR4 [YGR180C] and RNR3 [YIL066C] and RNR2 [YJL026W]). alternative MetaNetX ID MNXR137337 (PR #220) | model.S(601,745) curated (PR #222)
- ADP + H+ + TRX1 → dADP + H2O + TRX1 disulphide in the nucleus. ribonucleotide reductase (EC 1.17.4.1), encoded by (RNR1 [YER070W] and RNR4 [YGR180C] and RNR2 [YJL026W]) or (RNR1 [YER070W] and RNR4 [YGR180C] and RNR3 [YIL066C] and RNR2 [YJL026W]). alternative MetaNetX ID MNXR137337 (PR #220) | model.S(607,746) curated (PR #222)
- GDP + H+ + TRX1 → dGDP + H2O + TRX1 disulphide in the cytoplasm. ribonucleotide reductase (EC 1.17.4.1), encoded by (RNR1 [YER070W] and RNR4 [YGR180C] and RNR2 [YJL026W]) or (RNR1 [YER070W] and RNR4 [YGR180C] and RNR3 [YIL066C] and RNR2 [YJL026W]). alternative MetaNetX ID MNXR137338 (PR #220) | model.S(601,749) curated (PR #222)
- GDP + H+ + TRX1 → dGDP + H2O + TRX1 disulphide in the nucleus. ribonucleotide reductase (EC 1.17.4.1), encoded by (RNR1 [YER070W] and RNR4 [YGR180C] and RNR2 [YJL026W]) or (RNR1 [YER070W] and RNR4 [YGR180C] and RNR3 [YIL066C] and RNR2 [YJL026W]). alternative MetaNetX ID MNXR137338 (PR #220) | model.S(607,750) curated (PR #222)
- AMP + H2O → adenosine + phosphate in the cytoplasm. 5'-nucleotidase (AMP), no gene assigned.
- adenosine + H+ + H2O → ammonium + inosine in the cytoplasm. adenosine deaminase (EC 3.5.4.2), encoded by AAH1 [YNL141W].
- adenosine + ATP → ADP + AMP + H+ in the cytoplasm. adenosine kinase (EC 2.7.1.20), encoded by ADO1 [YJR105W].
- ATP + H+ + H2O → ammonium + ITP in the cytoplasm. ATP deamination, no gene assigned.
- H2O + ITP → H+ + IDP + phosphate in the cytoplasm. nucleoside triphosphatase (EC 3.6.1.5), encoded by YND1 [YER005W].
- H2O + IDP → H+ + IMP + phosphate in the cytoplasm. nucleoside diphosphatase (EC 3.6.1.5), encoded by YND1 [YER005W].
- ATP + IDP → ADP + ITP in the cytoplasm. nucleoside diphosphate kinase (EC 2.7.4.6), encoded by YNK1 [YKL067W].
- ADP + H+ + H2O → ammonium + IDP in the cytoplasm. ADP deamination, no gene assigned.
- H2O + ADP-D-ribose 1''-phosphate ⇌ phosphate + ADP-ribose in the cytoplasm. ADP-ribose 1''-phosphate phosphatase (EC 3.1.3.84) (EC 3.2.2.-) ([Protein ADP-ribosylglutamate] hydrolase), encoded by POA1 [YBR022W] or PDL32 [YMR087W]. added after new annotation (PR #142)
- H2O + ADP-ribose ⇌ AMP + 2 H+ + D-ribofuranose 5-phosphate in the cytoplasm. ADP-ribose pyrophosphatase (EC 3.6.1.13) (ADP-ribose diphosphatase) (ADP-ribose phosphohydrolase) (Adenosine diphosphoribose pyrophosphatase) (ADPR-PPase), encoded by YSA1 [YBR111C]. added after new annotation (PR #142)
- H2O + ribonucleoside 5'-triphosphate → diphosphate + H+ + ribonucleoside 5'-phosphate in the cytoplasm. nucleoside-triphosphate diphosphohydrolase (EC 3.6.1.9), encoded by HAM1 [YJR069C]. added after new annotation (PR #142)
- dTTP + H2O → diphosphate + dTMP + H+ in the cytoplasm. dTTP diphosphohydrolase (EC 3.6.1.9), encoded by HAM1 [YJR069C]. added after new annotation (PR #142)
- H2O + 2'-deoxyribonucleoside 5'-triphosphate ⇌ diphosphate + H+ + 2'-deoxyribonucleoside 5'-phosphate in the cytoplasm. Inosine triphosphate pyrophosphatase (ITPase) (Inosine triphosphatase) (EC 3.6.1.9) (Hydroxylaminopurine sensitivity protein 1) (Non-canonical purine NTP pyrophosphatase) (Non-standard purine NTP pyrophosphatase) (Nucleoside-triphosphate diphosphatase) (Nucleoside-triphosphate pyrophosphatase) (NTPase), encoded by HAM1 [YJR069C]. added after new annotation (PR #142)
- H2O + polyphosphate ⇌ H+ + 2 phosphate in the cytoplasm. Polyphosphate phosphohydrolase (EC 3.6.1.10, 3.6.1.-, 3.6.1.11), encoded by PPX1 [YHR201C] or PPN1 [YDR452W]. added after new annotation (PR #142)
- H2O + 3'-GMP → guanosine + phosphate in the cytoplasm. Guanosine 3'-phosphate phosphohydrolase (EC 3.1.3.6), no gene assigned. added after the Biolog update (PR #149); rhea:27862;3'-GMP_P Source
- H2O + 3'-AMP → adenosine + phosphate in the cytoplasm. adenosine 3'-phosphate phosphohydrolase (EC 3.1.3.6), no gene assigned. added after the Biolog update (PR #149); rhea:27898;3'-AMP_P Source
- H2O + triphosphate → diphosphate + phosphate in the cytoplasm. Triphosphate phosphohydrolase (EC 3.6.1.25), encoded by PPX1 [YHR201C] or PPN1 [YDR452W]. added after the Biolog update (PR #149); rhea:14157;triphosphate_P Source
- H2O + 2',3'-cyclic GMP → H+ + guanosine 2'-monophosphate in the cytoplasm. cyclic phosphodiesterase (EC 3.1.4.37), encoded by CPD1 [YGR247W]. added after the Biolog update (PR #149); rhea:37211;guanosine 2'-monophosphate_P Source
- H2O + guanosine 2'-monophosphate → guanosine + phosphate in the cytoplasm. alkaline phosphatase (EC 3.1.3.-), no gene assigned. added after the Biolog update (PR #149); metacyc:RXN-14512;guanosine 2'-monophosphate_P Source
- adenosine 2'-phosphate + H2O → adenosine + phosphate in the cytoplasm. alkaline phosphatase (EC 3.1.3.-), no gene assigned. added after the Biolog update (PR #149); rhea:37343;adenosine 2'-phosphate_P Source
- GTP → 3',5'-cyclic GMP + diphosphate in the cytoplasm. guanylate cyclase (EC 4.6.1.2), encoded by CYR1 [YJL005W] and SRV2 [YNL138W]. New rxns from databases curation (PR #304)
- 3',5'-cyclic GMP + H2O → GMP + H+ in the cytoplasm. 3',5'-cyclic-nucleotide phosphodiesterase (EC 3.1.4.53), encoded by PDE2 [YOR360C].
- H2O + P(1),P(3)-bis(5'-adenosyl) triphosphate → ADP + AMP + 2 H+ in the cytoplasm. bis(5'-adenosyl)-triphosphatase (EC 3.6.1.29), encoded by HNT2 [YDR305C]. New rxns from databases curation (PR #304)

Genes: PDE1, PDE2, ISN1, ADE6, AAH1, APT2, APT1, ADO1, AMD1, CYR1, SRV2, FAP7, ADK1, ADK2, ADE13, ADE12, DAL2, DAL1, HNT2, APA2, APA1, GUK1, ADE8, GUA1, GUD1, HPT1, IMD4, IMD2, IMD3, ADE16, ADE17, YND1, YNK1, FUN12, DNM1, GDA1, ADE57, ADE1, ADE2, ADE4, PNP1, TRX2, RNR1, RNR4, RNR2, RNR3, DAL3, XPT1, YGK1, YBR242W, PHM8, POA1, PDL32, YSA1, HAM1, PPX1, PPN1, CPD1